One subsystem of TBhypo680_SEED_model (celawson87/reverseEcology), a genome-scale metabolic model of an organism or community that the file does not name: 9 reactions and 10 genes.
The model file names no subsystems; reactions are grouped by the subsystem or pathway that their identifiers have in BiGG, VMH, KEGG or MetaCyc, so a group may be only a fragment of its pathway.

1. L-Aspartic acid:oxygen oxidoreductase (deaminating), EC 1.4.3.16
   L-Aspartate + H2O + O2 → Oxaloacetate + NH3 + H2O2  (cytosol_0)
   Genes: kb|g.261671.CDS.1113

2. L-Aspartate:2-oxoglutarate aminotransferase, EC 2.6.1.1
   L-Aspartate + 2-Oxoglutarate ⇌ Oxaloacetate + L-Glutamate  (cytosol_0)
   Genes: kb|g.261671.CDS.513

3. L-Glutamate:ammonia ligase (ADP-forming), EC 6.3.1.2
   ATP + NH3 + L-Glutamate → H+ + Phosphate + L-Glutamine + ADP  (cytosol_0)
   Genes: kb|g.261671.CDS.103

4. L-Glutamate:NADP+ oxidoreductase (transaminating), EC 1.4.1.13
   NADP + 2 L-Glutamate ⇌ H+ + 2-Oxoglutarate + L-Glutamine + NADPH  (cytosol_0)
   Genes: kb|g.261671.CDS.1029 and (kb|g.261671.CDS.1031 or kb|g.261671.CDS.1030)

5. L-Glutamate:NADP+ oxidoreductase (deaminating), EC 1.4.1.4
   NADP + H2O + L-Glutamate ⇌ H+ + NH3 + 2-Oxoglutarate + NADPH  (cytosol_0)
   Genes: kb|g.261671.CDS.1080

6. 4-Aminobutanoate:2-oxoglutarate aminotransferase, EC 2.6.1.19
   GABA + 2-Oxoglutarate ⇌ 4-Oxobutanoate + L-Glutamate  (cytosol_0)
   Genes: kb|g.261671.CDS.743

7. L-Glutamate:NAD+ oxidoreductase (deaminating), EC 1.4.1.4
   H2O + NAD + L-Glutamate ⇌ H+ + NH3 + NADH + 2-Oxoglutarate  (cytosol_0)
   Genes: kb|g.261671.CDS.1080

8. L-Citrulline:L-aspartate ligase (AMP-forming), EC 6.3.4.5
   ATP + L-Aspartate + Citrulline ⇌ AMP + L-Argininosuccinate + PPi  (cytosol_0)
   Genes: kb|g.261671.CDS.462

9. L-Alanine:NAD+ oxidoreductase (deaminating), EC 1.4.1.1
   H2O + NAD + L-Alanine ⇌ H+ + Pyruvate + NH3 + NADH  (cytosol_0)
   Genes: kb|g.261671.CDS.824

Genes: kb|g.261671.CDS.103, kb|g.261671.CDS.1113, kb|g.261671.CDS.513, kb|g.261671.CDS.462, kb|g.261671.CDS.1029, kb|g.261671.CDS.1031, kb|g.261671.CDS.1030, kb|g.261671.CDS.1080, kb|g.261671.CDS.824, kb|g.261671.CDS.743

Subsystem: Alanine, aspartate and glutamate metabolism